Zeatin biosynthesis in Treponema pallidum subsp. pallidum (strain SS14)
Subsystem of Path2Models BMID000000141311, a genome-scale metabolic model of Treponema pallidum subsp. pallidum (strain SS14). It holds 1 reaction and 1 gene.
The model assigns no subsystems; reactions are grouped by the KEGG pathway of their KEGG reaction, so a group may be only a fragment of its pathway. Arrows are two-way because the pipeline did not curate directions.

1. delta2-isopentenyl-diphosphate:tRNA isopentenyltransferase, EC 2.5.1.75, 2.5.1.8
   Dimethylallyl diphosphate + polynucleotide <-> diphosphate(3-) + tRNA containing 6-isopentenyladenosine  (intracellular)
   Genes: TPASS_0637
   KEGG R01122